One subsystem of 1249651.3 (emmamglass/Bacterial_Pathogens_GENRE_Database), a genome-scale metabolic model of Ehrlichia chaffeensis str. Heartland: 8 reactions and 8 genes.
The model file names no subsystems; reactions are grouped by the subsystem or pathway that their identifiers have in BiGG, VMH, KEGG or MetaCyc, so a group may be only a fragment of its pathway.
The model names genes by KEGG entries, such as echa:ECHHL_0438. These are probably homologs, not this organism's own genes.

reaction | equation | compartment | EC | gene rule | PMID
ATP:carbamate phosphotransferase | Carbamate + ATP <-> ADP + Carbamoylphosphate | cytosol | 2.7.2.2 | haxi:HAALTHF_04080n or echa:ECHHL_0438 or ech:ECH_0378 | -
ethylnitronate:oxygen 2-oxidoreductase (nitrite-forming) | Ethylnitronate + O2 + H+ + FMNH2 <-> H2O + FMN + Acetaldehyde + Nitrite | cytosol | 1.13.12.16 | ech:ECH_0237 | -
ammonium-hydroxide:NADP+ oxidoreductase | Nitrite + 3 NADH + 4 H+ -> NH4OH + H2O + 3 NAD | cytosol | 1.7.1.4 | aprs:BI364_15200 | -
ammonia:ferricytochrome-c oxidoreductase | 2 H2O + NH3 + 6 Cytochrome c3+ <-> 7 H+ + Nitrite + 6 Cytochrome c2+ | cytosol | 1.7.2.2 | pdag:4362423_01339 | -
Nitrite Reductase (No-Forming) | H+ + Nitrite + Cytochrome c2+ <-> NO + H2O + Cytochrome c3+ | cytosol | 1.7.2.1 | oca:OCAR_7249 | -
Nitric-Oxide:Oxidized Azurin Oxidoreductase | Oxidized azurin + H2O + NO <-> Reduced azurin + H+ + Nitrite | cytosol | 1.7.2.1 | oca:OCAR_7249 | -
Nitrous-Oxide:Ferricytochrome-C Oxidoreductase | 2 NO + AH2 <-> Nitrous oxide + H2O + A | cytosol | 1.7.2.5 | sdo:SD1155_09190 | -
reduced ferredoxin:dinitrogen oxidoreductase (ATP-hydrolysing) | 16 H2O + 16 ATP + N2 + 8 Reducedferredoxin <-> 16 ADP + 16 Phosphate + 2 NH3 + 6 H+ + 8 Oxidizedferredoxin + H2 | cytosol | 1.18.6.1 | - | -

Subsystem: Nitrogen metabolism